Cardiolipin Biosynthesis CL(20:2(11Z,14Z)/18:1(9Z)/16:0/22:5(7Z,10Z,13Z,16Z,19Z)) (SMP0698833)

Organism: Rattus norvegicus
Category: Metabolite Pathway / Metabolic
Propagated by homology from SMP0240521

Description
Cardiolipin (CL) is an important component of the inner mitochondrial membrane where it constitutes about 20% of the total lipid composition. It is essential for the optimal function of numerous enzymes that are involved in mitochondrial energy metabolism (Wikipedia). Cardiolipin biosynthesis occurs mainly in the mitochondria, but there also exists an alternative synthesis route for CDP-diacylglycerol that takes place in the endoplasmic reticulum. This second route may supplement this pathway. All membrane-localized enzymes are coloured dark green in the image. First, dihydroxyacetone phosphate (or glycerone phosphate) from glycolysis is used by the cytosolic enzyme glycerol-3-phosphate dehydrogenase [NAD(+)] to synthesize sn-glycerol 3-phosphate. Second, the mitochondrial outer membrane enzyme glycerol-3-phosphate acyltransferase esterifies an acyl-group to the sn-1 position of sn-glycerol 3-phosphate to form 1-acyl-sn-glycerol 3-phosphate (lysophosphatidic acid or LPA). Third, the enzyme 1-acyl-sn-glycerol-3-phosphate acyltransferase converts LPA into phosphatidic acid (PA or 1,2-diacyl-sn-glycerol 3-phosphate) by esterifying an acyl-group to the sn-2 position of the glycerol backbone. PA is then transferred to the inner mitochondrial membrane to continue cardiolipin synthesis. Fourth, magnesium-dependent phosphatidate cytidylyltransferase catalyzes the conversion of PA into CDP-diacylglycerol. Fifth, CDP-diacylglycerol--glycerol-3-phosphate 3-phosphatidyltransferase synthesizes phosphatidylglycerophosphate (PGP). Sixth, phosphatidylglycerophosphatase and protein-tyrosine phosphatase dephosphorylates PGP to form phosphatidylglycerol (PG). Last, cardiolipin synthase catalyzes the synthesis of cardiolipin by transferring a phosphatidyl group from a second CDP-diacylglycerol to PG. It requires a divalent metal cation cofactor.

References
PMID 15057822, PMID 22673903, PMID 15489334, PMID 15632090